# Ubiquitin mediated proteolysis - Plasmodium falciparum Dd2
KEGG pathway pfd04120
Organism: Plasmodium falciparum Dd2 (Eukaryotes > Protists > Alveolates > Apicomplexans)
The steps and any description are KEGG's general ones. This genome's genes are matched to them by orthology.
Class: Genetic Information Processing > Folding, sorting and degradation

[Genes]
- PFDG_01333: hypothetical protein [K03178; EC 6.2.1.45]
- PFDG_01187: hypothetical protein [K10685; EC 6.2.1.45]
- PFDG_00868: conserved hypothetical protein [K10686; EC 6.2.1.64]
- PFDG_02981: hypothetical protein [K10574; EC 2.3.2.23]
- PFDG_00581: hypothetical protein similar to ubiquitin-conjugating enzyme [K10576; EC 2.3.2.23]
- PFDG_02713: hypothetical protein [K10580; EC 2.3.2.23]
- PFDG_01903: conserved hypothetical protein [K09561; EC 2.3.2.27]
- PFDG_02785: hypothetical protein [K10599; EC 2.3.2.27]
- PFDG_02037: conserved hypothetical protein [K10601; EC 2.3.2.27]
- PFDG_02979: hypothetical protein [K03868; EC 2.3.2.32]
- PFDG_04304: hypothetical protein [K03094]
- PFDG_02482: conserved hypothetical protein [K03364]
- PFDG_04687: conserved hypothetical protein [K03357]
